Lactobacillus fructivorans KCTC 3543 DSM 20203 (ModelSEED/AGORA2_models): Galactose metabolism
Organism: Fructilactobacillus fructivorans
3 reactions and 3 genes.
The model file names no subsystems; reactions are grouped by the subsystem or pathway that their identifiers have in BiGG, VMH, KEGG or MetaCyc, so a group may be only a fragment of its pathway.

- ATP + D-Galactose -> ADP + D-galactopyranose 1-phosphate + proton in the cytoplasm. Galactokinase (EC 2.7.1.6), encoded by FC73_RS02475.
- D-galactopyranose 1-phosphate + proton + UTP <-> Diphosphate + UDP-D-galactose(2-) in the cytoplasm. Galactose-1-Phosphate Uridylyltransferase (EC 2.7.7.10, 2.7.7.64), encoded by FC73_RS02470.
- D-Glucose 1-phosphate + proton + UTP <-> Diphosphate + UDPglucose in the cytoplasm. UTP-Glucose-1-Phosphate Uridylyltransferase (EC 2.7.7.9), encoded by FC73_RS03790.